AGORA2 Helicobacter pylori NQ4076: Vitamin B2 metabolism
Organism: Helicobacter pylori NQ4076
10 reactions and 10 genes.
Reactions are grouped by the subsystem they have in other AGORA2 strains.

- D-ribulose 5-phosphate(2-) => 3,4-dihydroxy-2-butanone 4-phosphate + Formate + H+ in the cytoplasm. 3,4-Dihydroxy-2-butanone-4-phosphate synthase (EC 4.1.99.12), encoded by DV70_RS06425 and (WP_000825029.1 or DV70_RS06415 or DV70_RS06425).
- 4-(1-D-Ribitylamino)-5-aminouracil + 3,4-dihydroxy-2-butanone 4-phosphate => 6,7-Dimethyl-8-(1-D-ribityl)lumazine + 2 H2O + phosphate in the cytoplasm. riboflavin synthase (EC 2.5.1.9), encoded by DV70_RS08815 or WP_001219987.1.
- 2 6,7-Dimethyl-8-(1-D-ribityl)lumazine => 4-(1-D-Ribitylamino)-5-aminouracil + Riboflavin in the cytoplasm. riboflavin synthase (EC 2.5.1.9), encoded by DV70_RS08895.
- ATP + Riboflavin => ADP + FMN + H+ in the cytoplasm. Riboflavin Kinase (EC 2.7.1.26), encoded by DV70_RS04405 and DV70_RS04405.
- ATP + FMN + H+ => FAD + Diphosphate in the cytoplasm. FMN Adenylyltransferase (EC 2.7.7.2), encoded by DV70_RS04405 and DV70_RS04405.
- 4 Fe2+ + 4 H+ + O2 => 4 Fe3+ + 2 H2O in the cytoplasm. Ferroxidase (EC 1.16.3.1), encoded by DV70_RS03825.
- GTP + 3 H2O => 2,5-Diamino-6-hydroxy-4-(5-phosphoribosylamino)-pyrimidine + Formate + 2 H+ + Diphosphate in the cytoplasm. GTP cyclohydrolase II (EC 3.5.4.25), encoded by WP_000825029.1 or DV70_RS06415 or DV70_RS06425.
- 2,5-Diamino-6-hydroxy-4-(5-phosphoribosylamino)-pyrimidine + H2O + H+ => 5-Amino-6-(5-phosphoribosylamino)uracil + Ammonium in the cytoplasm. diaminohydroxyphosphoribosylaminopyrimidine deaminase (EC 3.5.4.26), encoded by DV70_RS09820 and DV70_RS09820.
- 5-Amino-6-(5-phosphoribosylamino)uracil + H+ + NADPH => 5-Amino-6-(5-phosphoribitylamino)uracil + NADP+ in the cytoplasm. 5-amino-6-(5-phosphoribosylamino)uracil reductase (EC 1.1.1.193), encoded by DV70_RS09820 or DV70_RS09820.
- ATP + GTP => AMP + Guanosine 3-diphosphate 5-triphosphate + H+ in the cytoplasm. GTP diphosphokinase (EC 2.7.6.5), encoded by DV70_RS06280.